L-tryptophan degradation IV (via indole-3-lactate) in Diaphorobacter nitroreducens
Subsystem of Diaphorobacter-nitroreducens (paromita98/RECONSTRUCTION-OF-GENOME-SCALE-METABOLIC-MODEL), a genome-scale metabolic model of Diaphorobacter nitroreducens. It holds 9 reactions and 1 gene.

1. L-Tryptophan:2-oxoglutarate aminotransferase, EC 2.6.1.1, 2.6.1.57, 2.6.1.27
   2-Oxoglutarate + L-Tryptophan <=> L-Glutamate + Indolepyruvate  (cytosol)
   Genes: NZ_CP016278_1_1313498_1314667

2. 5-Hydroxy-L-tryptophan:2-oxoglutarate aminotransferase, EC 2.6.1.1, 2.6.1.57, 2.6.1.27
   2-Oxoglutarate + 5-Hydroxy-L-tryptophan <=> L-Glutamate + 5-Hydroxyindolepyruvate  (cytosol)
   Genes: NZ_CP016278_1_1313498_1314667

3. Indolelactate:NAD+ oxidoreductase, EC 1.1.1.110, 1.1.1.222
   NAD + Indolelactate <=> H+ + NADH + Indolepyruvate  (cytosol)

4. Phenyllactate:NAD+ oxidoreductase, EC 1.1.1.237
   NAD + PLCT <=> H+ + NADH + Phenylpyruvate  (cytosol)

5. Phenyllactate:NADP+ oxidoreductase, EC 1.1.1.237
   NADP + PLCT <=> H+ + NADPH + Phenylpyruvate  (cytosol)

6. 4-hydroxyphenyllactate:NAD+ oxidoreductase, EC 1.1.1.237
   NAD + HPL <=> H+ + NADH + p-hydroxyphenylpyruvate  (cytosol)

7. (R)-3-(4-hydroxyphenyl)lactate:NAD+ 2-oxidoreductase, EC 1.1.1.110, 1.1.1.222
   NAD + (R)-3-(4-Hydroxyphenyl)lactate <=> H+ + NADH + p-hydroxyphenylpyruvate  (cytosol)

8. 4-Hydroxyphenyllactate:NADP+ oxidoreductase, EC 1.1.1.237
   NADP + HPL <=> H+ + NADPH + p-hydroxyphenylpyruvate  (cytosol)

9. (R)-3-(4-hydroxyphenyl)lactate:NADP+ 2-oxidoreductase, EC 1.1.1.110, 1.1.1.222
   NADP + (R)-3-(4-Hydroxyphenyl)lactate <=> H+ + NADPH + p-hydroxyphenylpyruvate  (cytosol)